output (mishakula-group/BioEMMA_article): coenzyme B biosynthesis
Organism: an organism or community that the file does not name
4 reactions and 1 gene.

reaction | equation | compartment | EC | gene rule | PMID
rxn00505_c0: Isocitrate:NAD+ oxidoreductase (decarboxylating) | NAD + Isocitrate => CO2 + NADH + 2-Oxoglutarate | cytosol | 1.1.1.87, 1.1.1.286 | GJPNBCKF_00189 | -
rxn01419_c0: (1R,2S)-1-hydroxybutane-1,2,4-tricarboxylate:NAD+ oxidoreductase (decarboxylating) | NAD + Homoisocitrate => CO2 + NADH + 2-Oxoadipate | cytosol | 1.1.1.87, 1.1.1.286 | GJPNBCKF_00189 | -
rxn15056_c0: Isocitrate:NAD+ oxidoreductase (decarboxylating) | NAD + D-threo-Isocitric acid => CO2 + NADH + 2-Oxoglutarate | cytosol | 1.1.1.87, 1.1.1.286 | GJPNBCKF_00189 | -
rxn15057_c0: Isocitrate:NAD+ oxidoreductase (decarboxylating) | NAD + D-erythro-Isocitric acid => CO2 + NADH + 2-Oxoglutarate | cytosol | 1.1.1.87, 1.1.1.286 | GJPNBCKF_00189 | -